Reactions with no subsystem in Saccharomyces cerevisiae S288C (part 69 of 132)
Subsystem of modelSCE_BGL (edkerk/pcSecYeastSpecies), a genome-scale metabolic model of Saccharomyces cerevisiae S288C. It holds 21256 reactions and 874 genes.

12978. NADH-cytochrome b5 reductase 1 (EC 1.6.2.2) (Microsomal cytochrome b reductase) (P35) (r_4197_3_fwd)
   NADH + 2 Ferricytochrome b5 => H+ + NAD + 2 Ferrocytochrome b5  (mitochondrion)
   Genes: PGA3

12979. NADH-cytochrome b5 reductase 1 (EC 1.6.2.2) (Microsomal cytochrome b reductase) (P35) (r_4197_3_rvs)
   H+ + NAD + 2 Ferrocytochrome b5 => NADH + 2 Ferricytochrome b5  (mitochondrion)
   Genes: PGA3

12980. Glutathione S-transferase 1 (EC 2.5.1.18) (GST-I) (r_4199_fwd)
   RX + glutathione => HX + R-S-glutathione  (endoplasmic reticulum)
   Genes: GTT1

12981. Glutathione S-transferase 1 (EC 2.5.1.18) (GST-I) (r_4199_rvs)
   HX + R-S-glutathione => RX + glutathione  (endoplasmic reticulum)
   Genes: GTT1

12982. Glutathione S-transferase omega-like 2 (EC 2.5.1.18) (Extracellular mutant protein 4) (Glutathione-dependent dehydroascorbate reductase) (EC 1.8.5.1) (r_4207_fwd)
   RX + glutathione => HX + R-S-glutathione  (peroxisome)
   Genes: GTO1

12983. Glutathione S-transferase omega-like 2 (EC 2.5.1.18) (Extracellular mutant protein 4) (Glutathione-dependent dehydroascorbate reductase) (EC 1.8.5.1) (r_4207_rvs)
   HX + R-S-glutathione => RX + glutathione  (peroxisome)
   Genes: GTO1

12984. Glutathione S-transferase omega-like 2 (EC 2.5.1.18) (Extracellular mutant protein 4) (Glutathione-dependent dehydroascorbate reductase) (EC 1.8.5.1) (r_4209_fwd)
   2 glutathione + dehydroascorbate => glutathione disulfide + ascorbate  (peroxisome)
   Genes: GTO1

12985. Glutathione S-transferase omega-like 2 (EC 2.5.1.18) (Extracellular mutant protein 4) (Glutathione-dependent dehydroascorbate reductase) (EC 1.8.5.1) (r_4209_rvs)
   glutathione disulfide + ascorbate => 2 glutathione + dehydroascorbate  (peroxisome)
   Genes: GTO1

12986. Fe(II):oxygen oxidoreductase; Fe2+:oxygen oxidoreductase (r_4217_fwd)
   4 H+ + oxygen + 4 iron(2+) => 2 H2O + 4 iron(3+)  (mitochondrion)
   Genes: YFH1

12987. Fe(II):oxygen oxidoreductase; Fe2+:oxygen oxidoreductase (r_4217_rvs)
   2 H2O + 4 iron(3+) => 4 H+ + oxygen + 4 iron(2+)  (mitochondrion)
   Genes: YFH1

12988. 4-nitrophenyl phosphate phosphohydrolase (r_4220_fwd)
   H2O + 4-nitrophenyl phosphate => H+ + phosphate + 4-nitrophenol  (cytoplasm)
   Genes: PHO13

12989. 4-nitrophenyl phosphate phosphohydrolase (r_4220_rvs)
   H+ + phosphate + 4-nitrophenol => H2O + 4-nitrophenyl phosphate  (cytoplasm)
   Genes: PHO13

12990. 3-Hydroxy-2-methylpropanoyl-CoA hydrolase (r_4223_fwd)
   H2O + 3-hydroxy-2-methylpropanoyl-CoA => H+ + CoA + 3-hydroxy-2-methylpropanoate  (mitochondrion)
   Genes: EHD3

12991. 3-Hydroxy-2-methylpropanoyl-CoA hydrolase (r_4223_rvs)
   H+ + CoA + 3-hydroxy-2-methylpropanoate => H2O + 3-hydroxy-2-methylpropanoyl-CoA  (mitochondrion)
   Genes: EHD3

12992. Monocarboxylic acid amide amidohydrolase (r_4229_fwd)
   H2O + Monocarboxylic acid amide => ammonium + Carboxylate  (cytoplasm)
   Genes: AMD2

12993. Monocarboxylic acid amide amidohydrolase (r_4229_rvs)
   ammonium + Carboxylate => H2O + Monocarboxylic acid amide  (cytoplasm)
   Genes: AMD2

12994. Probable amidase (EC 3.5.1.4) (r_4230_fwd)
   ammonium + Acrylic acid => H2O + Acrylamide  (cytoplasm)
   Genes: AMD2

12995. Probable amidase (EC 3.5.1.4) (r_4230_rvs)
   H2O + Acrylamide => ammonium + Acrylic acid  (cytoplasm)
   Genes: AMD2

12996. Acylamide aminohydrolase (r_4231_fwd)
   H2O + Benzamide => ammonium + Benzoate  (cytoplasm)
   Genes: AMD2

12997. Acylamide aminohydrolase (r_4231_rvs)
   ammonium + Benzoate => H2O + Benzamide  (cytoplasm)
   Genes: AMD2

12998. CTP:phosphatidate cytidyltransferase (r_4251_fwd)
   CTP + phosphatidate => H+ + diphosphate + CDP-diacylglycerol  (mitochondrion)
   Genes: TAM41

12999. CTP:phosphatidate cytidyltransferase (r_4251_rvs)
   H+ + diphosphate + CDP-diacylglycerol => CTP + phosphatidate  (mitochondrion)
   Genes: TAM41

13000. Inosine triphosphate pyrophosphatase (ITPase) (Inosine triphosphatase) (EC 3.6.1.9) (Hydroxylaminopurine sensitivity protein 1) (Non-canonical purine NTP pyrophosphatase) (Non-standard purine NTP pyrophosphatase) (Nucleoside-triphosphate diphosphatase) (Nucleoside-triphosphate pyrophosphatase) (NTPase) (r_4269_fwd)
   H2O + 2'-deoxyribonucleoside 5'-triphosphate => H+ + diphosphate + 2'-deoxyribonucleoside 5'-phosphate  (cytoplasm)
   Genes: HAM1

13001. Inosine triphosphate pyrophosphatase (ITPase) (Inosine triphosphatase) (EC 3.6.1.9) (Hydroxylaminopurine sensitivity protein 1) (Non-canonical purine NTP pyrophosphatase) (Non-standard purine NTP pyrophosphatase) (Nucleoside-triphosphate diphosphatase) (Nucleoside-triphosphate pyrophosphatase) (NTPase) (r_4269_rvs)
   H+ + diphosphate + 2'-deoxyribonucleoside 5'-phosphate => H2O + 2'-deoxyribonucleoside 5'-triphosphate  (cytoplasm)
   Genes: HAM1

13002. acyl-CoA:sn-glycerol-3-phosphate 1-O-acyltransferase (r_4277_1_fwd)
   Acyl-CoA + 1-acyl-sn-glycerol 3-phosphate => CoA + 1,2-diacyl-sn-glycerol 3-phosphate  (endoplasmic reticulum)
   Genes: ICT1

13003. acyl-CoA:sn-glycerol-3-phosphate 1-O-acyltransferase (r_4277_1_rvs)
   CoA + 1,2-diacyl-sn-glycerol 3-phosphate => Acyl-CoA + 1-acyl-sn-glycerol 3-phosphate  (endoplasmic reticulum)
   Genes: ICT1

13004. acyl-CoA:sn-glycerol-3-phosphate 1-O-acyltransferase (r_4277_2_fwd)
   Acyl-CoA + 1-acyl-sn-glycerol 3-phosphate => CoA + 1,2-diacyl-sn-glycerol 3-phosphate  (endoplasmic reticulum)
   Genes: LOA1

13005. acyl-CoA:sn-glycerol-3-phosphate 1-O-acyltransferase (r_4277_2_rvs)
   CoA + 1,2-diacyl-sn-glycerol 3-phosphate => Acyl-CoA + 1-acyl-sn-glycerol 3-phosphate  (endoplasmic reticulum)
   Genes: LOA1

13006. 8-oxo-dGTP diphosphohydrolase (r_4279_fwd)
   H+ + H2O + 8-oxo-dGTP => diphosphate + 8-oxo-dGMP  (peroxisome)
   Genes: PCD1

13007. 8-oxo-dGTP diphosphohydrolase (r_4279_rvs)
   diphosphate + 8-oxo-dGMP => H+ + H2O + 8-oxo-dGTP  (peroxisome)
   Genes: PCD1

13008. 2-Propyn-1-al:NAD+ oxidoreductase (r_4295_fwd)
   NAD + H2O + 2-Propynal => 2 H+ + NADH + Propynoate  (cytoplasm)
   Genes: HFD1

13009. 2-Propyn-1-al:NAD+ oxidoreductase (r_4295_rvs)
   2 H+ + NADH + Propynoate => NAD + H2O + 2-Propynal  (cytoplasm)
   Genes: HFD1

13010. D-Glucuronolactone:NAD+ oxidoreductase (r_4296_fwd)
   NAD + 2 H2O + D-Glucuronolactone => 3 H+ + NADH + D-Glucarate  (cytoplasm)
   Genes: HFD1

13011. D-Glucuronolactone:NAD+ oxidoreductase (r_4296_rvs)
   3 H+ + NADH + D-Glucarate => NAD + 2 H2O + D-Glucuronolactone  (cytoplasm)
   Genes: HFD1

13012. 4-Trimethylammoniobutanal:NAD+ 1-oxidoreductase; 4-Trimethylammoniobutanal:NAD+ oxidoreductase (r_4297_fwd)
   NAD + H2O + 4-Trimethylammoniobutanal => H+ + NADH + 4-Trimethylammoniobutanoate  (cytoplasm)
   Genes: HFD1

13013. 4-Trimethylammoniobutanal:NAD+ 1-oxidoreductase; 4-Trimethylammoniobutanal:NAD+ oxidoreductase (r_4297_rvs)
   H+ + NADH + 4-Trimethylammoniobutanoate => NAD + H2O + 4-Trimethylammoniobutanal  (cytoplasm)
   Genes: HFD1

13014. (S)-Methylmalonate semialdehyde:NAD+ oxidoreductase (r_4298_fwd)
   NAD + H2O + (S)-Methylmalonate semialdehyde => 2 H+ + NADH + Methylmalonate  (cytoplasm)
   Genes: HFD1

13015. (S)-Methylmalonate semialdehyde:NAD+ oxidoreductase (r_4298_rvs)
   2 H+ + NADH + Methylmalonate => NAD + H2O + (S)-Methylmalonate semialdehyde  (cytoplasm)
   Genes: HFD1

13016. Imidazole acetaldehyde:NAD+ oxidoreductase (r_4299_fwd)
   NAD + H2O + Imidazole-4-acetaldehyde => H+ + NADH + Imidazole-4-acetate  (cytoplasm)
   Genes: HFD1

13017. Imidazole acetaldehyde:NAD+ oxidoreductase (r_4299_rvs)
   H+ + NADH + Imidazole-4-acetate => NAD + H2O + Imidazole-4-acetaldehyde  (cytoplasm)
   Genes: HFD1

13018. 3alpha,7alpha-Dihydroxy-5beta-cholestan-26-al:NAD+ oxidoreductase (r_4300_fwd)
   NAD + H2O + 3alpha,7alpha-Dihydroxy-5beta-cholestan-26-al => 2 H+ + NADH + 3alpha,7alpha-Dihydroxy-5beta-cholestanate  (cytoplasm)
   Genes: HFD1

13019. 3alpha,7alpha-Dihydroxy-5beta-cholestan-26-al:NAD+ oxidoreductase (r_4300_rvs)
   2 H+ + NADH + 3alpha,7alpha-Dihydroxy-5beta-cholestanate => NAD + H2O + 3alpha,7alpha-Dihydroxy-5beta-cholestan-26-al  (cytoplasm)
   Genes: HFD1

13020. 5-Hydroxyindoleacetaldehyde:NAD+ oxidoreductase (r_4301_fwd)
   NAD + H2O + 5-Hydroxyindoleacetaldehyde => H+ + NADH + 5-Hydroxyindoleacetate  (cytoplasm)
   Genes: HFD1

13021. 5-Hydroxyindoleacetaldehyde:NAD+ oxidoreductase (r_4301_rvs)
   H+ + NADH + 5-Hydroxyindoleacetate => NAD + H2O + 5-Hydroxyindoleacetaldehyde  (cytoplasm)
   Genes: HFD1

13022. N4-Acetylaminobutanal:NAD+ oxidoreductase (r_4302_fwd)
   NAD + H2O + N4-Acetylaminobutanal => 2 H+ + NADH + 4-Acetamidobutanoate  (cytoplasm)
   Genes: HFD1

13023. N4-Acetylaminobutanal:NAD+ oxidoreductase (r_4302_rvs)
   2 H+ + NADH + 4-Acetamidobutanoate => NAD + H2O + N4-Acetylaminobutanal  (cytoplasm)
   Genes: HFD1

13024. Fatty aldehyde dehydrogenase HFD1 (EC 1.2.1.3) (r_4303_fwd)
   H2O + trans-3-Chloroallyl aldehyde => 2 H+ + trans-3-Chloroacrylic acid  (cytoplasm)
   Genes: HFD1

13025. Fatty aldehyde dehydrogenase HFD1 (EC 1.2.1.3) (r_4303_rvs)
   2 H+ + trans-3-Chloroacrylic acid => H2O + trans-3-Chloroallyl aldehyde  (cytoplasm)
   Genes: HFD1

13026. Fatty aldehyde dehydrogenase HFD1 (EC 1.2.1.3) (r_4304_fwd)
   H2O + cis-3-Chloroallyl aldehyde => 2 H+ + cis-3-Chloroacrylic acid  (cytoplasm)
   Genes: HFD1

13027. Fatty aldehyde dehydrogenase HFD1 (EC 1.2.1.3) (r_4304_rvs)
   2 H+ + cis-3-Chloroacrylic acid => H2O + cis-3-Chloroallyl aldehyde  (cytoplasm)
   Genes: HFD1

13028. Chloroacetaldehyde:NAD+ oxidoreductase (r_4305_fwd)
   NAD + H2O + Chloroacetaldehyde => H+ + NADH + Chloroacetic acid  (cytoplasm)
   Genes: HFD1

13029. Chloroacetaldehyde:NAD+ oxidoreductase (r_4305_rvs)
   H+ + NADH + Chloroacetic acid => NAD + H2O + Chloroacetaldehyde  (cytoplasm)
   Genes: HFD1

13030. Aldehyde:NAD+ oxidoreductase (r_4306_fwd)
   NAD + H2O + Perillyl aldehyde => H+ + NADH + Perillic acid  (cytoplasm)
   Genes: HFD1

13031. Aldehyde:NAD+ oxidoreductase (r_4306_rvs)
   H+ + NADH + Perillic acid => NAD + H2O + Perillyl aldehyde  (cytoplasm)
   Genes: HFD1

13032. farnesal:NAD+ oxidoreductase (r_4307_fwd)
   NAD + H2O + 2-trans,6-trans-Farnesal => H+ + NADH + Farnesoic acid  (cytoplasm)
   Genes: HFD1

13033. farnesal:NAD+ oxidoreductase (r_4307_rvs)
   H+ + NADH + Farnesoic acid => NAD + H2O + 2-trans,6-trans-Farnesal  (cytoplasm)
   Genes: HFD1

13034. thiosulfate:cyanide sulfurtranserase (r_4326_1_fwd)
   hydrogen cyanide + thiosulfate => H+ + sulphite + thiocyanate  (mitochondrion)
   Genes: TUM1

13035. thiosulfate:cyanide sulfurtranserase (r_4326_1_rvs)
   H+ + sulphite + thiocyanate => hydrogen cyanide + thiosulfate  (mitochondrion)
   Genes: TUM1

13036. thiosulfate:cyanide sulfurtranserase (r_4326_2_fwd)
   hydrogen cyanide + thiosulfate => H+ + sulphite + thiocyanate  (mitochondrion)
   Genes: RDL1

13037. thiosulfate:cyanide sulfurtranserase (r_4326_2_rvs)
   H+ + sulphite + thiocyanate => hydrogen cyanide + thiosulfate  (mitochondrion)
   Genes: RDL1

13038. thiosulfate:cyanide sulfurtranserase (r_4326_3_fwd)
   hydrogen cyanide + thiosulfate => H+ + sulphite + thiocyanate  (mitochondrion)
   Genes: RDL2

13039. thiosulfate:cyanide sulfurtranserase (r_4326_3_rvs)
   H+ + sulphite + thiocyanate => hydrogen cyanide + thiosulfate  (mitochondrion)
   Genes: RDL2

13040. palmitoyl-CoA hydrolase (r_4583)
   H2O + trans-2,cis-9-octadecadienoyl-CoA => H+ + CoA + (9Z,12Z)-octadecadienoate  (cytoplasm)

13041. long-chain-fatty-acid---CoA ligase (r_4584)
   CoA + ATP + (9Z,12Z)-octadecadienoate => AMP + diphosphate + trans-2,cis-9-octadecadienoyl-CoA  (cytoplasm)

13042. r_0007_complex_formation
   YIL020C_folding => r_0007_complex  (cytoplasm)

13043. r_0013_complex_formation
   YEL038W_folding + YMR009W_folding => r_0013_complex  (cytoplasm)

13044. r_0014_complex_formation
   YOL066C_folding => r_0014_complex  (cytoplasm)

13045. r_0015_complex_formation
   2 YBR153W_folding => r_0015_complex  (cytoplasm)

13046. r_0018_2_fwd_complex_formation
   YGL202W_folding => r_0018_2_fwd_complex  (cytoplasm)

13047. r_0018_2_rvs_complex_formation
   YGL202W_folding => r_0018_2_rvs_complex  (cytoplasm)

13048. r_0018_3_fwd_complex_formation
   2 YJL060W_folding => r_0018_3_fwd_complex  (cytoplasm)

13049. r_0018_3_rvs_complex_formation
   2 YJL060W_folding => r_0018_3_rvs_complex  (cytoplasm)

13050. r_0019_complex_formation
   YHR063C_folding => r_0019_complex  (cytoplasm)

13051. r_0023_fwd_complex_formation
   YGL009C_folding => r_0023_fwd_complex  (cytoplasm)

13052. r_0023_rvs_complex_formation
   YGL009C_folding => r_0023_rvs_complex  (cytoplasm)

13053. r_0024_1_complex_formation
   YNL104C_folding => r_0024_1_complex  (cytoplasm)

13054. r_0025_complex_formation
   YNL104C_folding => r_0025_complex  (cytoplasm)

13055. r_0026_2_complex_formation
   YJR148W_folding => r_0026_2_complex  (cytoplasm)

13056. r_0026_3_complex_formation
   YGL202W_folding => r_0026_3_complex  (cytoplasm)

13057. r_0026_4_complex_formation
   YHR137W_folding => r_0026_4_complex  (cytoplasm)

13058. r_0029_complex_formation
   YJR148W_folding => r_0029_complex  (cytoplasm)

13059. r_0032_complex_formation
   YOL064C_folding => r_0032_complex  (cytoplasm)

13060. r_0033_1_complex_formation
   2 YGL248W_folding => r_0033_1_complex  (cytoplasm)

13061. r_0033_2_complex_formation
   YOR360C_folding => r_0033_2_complex  (cytoplasm)

13062. r_0034_complex_formation
   YOR360C_folding => r_0034_complex  (cytoplasm)

13063. r_0035_complex_formation
   YOR360C_folding => r_0035_complex  (cytoplasm)

13064. r_0036_complex_formation
   YOR360C_folding => r_0036_complex  (cytoplasm)

13065. r_0037_complex_formation
   YOR360C_folding => r_0037_complex  (cytoplasm)

13066. r_0039_complex_formation
   YDR127W_folding => r_0039_complex  (cytoplasm)

13067. r_0040_complex_formation
   YDR127W_folding => r_0040_complex  (cytoplasm)

13068. r_0045_complex_formation
   YLR231C_folding => r_0045_complex  (cytoplasm)

13069. r_0058_complex_formation
   2 YJR025C_folding => r_0058_complex  (cytoplasm)

13070. r_0059_complex_formation
   YER175C_folding => r_0059_complex  (cytoplasm)

13071. r_0060_fwd_complex_formation
   YGL009C_folding => r_0060_fwd_complex  (cytoplasm)

13072. r_0060_rvs_complex_formation
   YGL009C_folding => r_0060_rvs_complex  (cytoplasm)

13073. r_0061_complex_formation
   YCL018W_folding => r_0061_complex  (cytoplasm)

13074. r_0062_1_complex_formation
   YGR087C_folding => r_0062_1_complex  (cytoplasm)

13075. r_0062_2_complex_formation
   2 YLR044C_folding => r_0062_2_complex  (cytoplasm)

13076. r_0062_3_complex_formation
   YLR134W_folding => r_0062_3_complex  (cytoplasm)

13077. r_0064_2_complex_formation
   YGR087C_folding => r_0064_2_complex  (cytoplasm)

13078. r_0064_3_complex_formation
   2 YLR044C_folding => r_0064_3_complex  (cytoplasm)

13079. r_0064_4_complex_formation
   YLR134W_folding => r_0064_4_complex  (cytoplasm)

13080. r_0065_complex_formation
   YDR127W_folding => r_0065_complex  (cytoplasm)

13081. r_0066_complex_formation
   YNR033W_folding => r_0066_complex  (cytoplasm)

13082. r_0067_complex_formation
   YMR289W_folding => r_0067_complex  (cytoplasm)

13083. r_0068_complex_formation
   YGR019W_folding => r_0068_complex  (cytoplasm)

13084. r_0073_1_fwd_complex_formation
   YLR410W_folding => r_0073_1_fwd_complex  (cytoplasm)

13085. r_0073_1_rvs_complex_formation
   YLR410W_folding => r_0073_1_rvs_complex  (cytoplasm)

13086. r_0073_2_fwd_complex_formation
   YOR163W_folding => r_0073_2_fwd_complex  (cytoplasm)

13087. r_0073_2_rvs_complex_formation
   YOR163W_folding => r_0073_2_rvs_complex  (cytoplasm)

13088. r_0074_complex_formation
   YDR017C_folding => r_0074_complex  (cytoplasm)

13089. r_0075_complex_formation
   YLR017W_folding => r_0075_complex  (cytoplasm)

13090. r_0076_2_complex_formation
   YGL224C_folding => r_0076_2_complex  (cytoplasm)

13091. r_0077_complex_formation
   YOR155C_folding => r_0077_complex  (cytoplasm)

13092. r_0078_2_complex_formation
   YGL224C_folding => r_0078_2_complex  (cytoplasm)

13093. r_0079_complex_formation
   YGR061C_folding => r_0079_complex  (cytoplasm)

13094. r_0080_2_complex_formation
   YPL023C_folding => r_0080_2_complex  (cytoplasm)

13095. r_0082_complex_formation
   YOR163W_folding => r_0082_complex  (cytoplasm)

13096. r_0083_complex_formation
   YDR017C_folding => r_0083_complex  (cytoplasm)

13097. r_0086_complex_formation
   YJR024C_folding => r_0086_complex  (cytoplasm)

13098. r_0087_fwd_complex_formation
   2 YPR118W_folding => r_0087_fwd_complex  (cytoplasm)

13099. r_0087_rvs_complex_formation
   2 YPR118W_folding => r_0087_rvs_complex  (cytoplasm)

13100. r_0088_fwd_complex_formation
   YLR410W_folding => r_0088_fwd_complex  (cytoplasm)

13101. r_0088_rvs_complex_formation
   YLR410W_folding => r_0088_rvs_complex  (cytoplasm)

13102. r_0089_fwd_complex_formation
   YLR410W_folding => r_0089_fwd_complex  (cytoplasm)

13103. r_0089_rvs_complex_formation
   YLR410W_folding => r_0089_rvs_complex  (cytoplasm)

13104. r_0090_1_complex_formation
   YIL107C_folding => r_0090_1_complex  (cytoplasm)

13105. r_0090_2_complex_formation
   YOL136C_folding => r_0090_2_complex  (cytoplasm)

13106. r_0091_1_complex_formation
   YGR248W_folding => r_0091_1_complex  (cytoplasm)

13107. r_0091_2_complex_formation
   YHR163W_folding => r_0091_2_complex  (cytoplasm)

13108. r_0092_1_fwd_complex_formation
   YLR410W_folding => r_0092_1_fwd_complex  (cytoplasm)

13109. r_0092_1_rvs_complex_formation
   YLR410W_folding => r_0092_1_rvs_complex  (cytoplasm)

13110. r_0092_2_fwd_complex_formation
   YOR163W_folding => r_0092_2_fwd_complex  (cytoplasm)

13111. r_0092_2_rvs_complex_formation
   YOR163W_folding => r_0092_2_rvs_complex  (cytoplasm)

13112. r_0093_complex_formation
   YDR017C_folding => r_0093_complex  (cytoplasm)

13113. r_0095_1_complex_formation
   YGR087C_folding => r_0095_1_complex  (cytoplasm)

13114. r_0095_2_complex_formation
   2 YLR044C_folding => r_0095_2_complex  (cytoplasm)

13115. r_0095_3_complex_formation
   YLR134W_folding => r_0095_3_complex  (cytoplasm)

13116. r_0103_fwd_complex_formation
   4 YPL028W_folding => r_0103_fwd_complex  (cytoplasm)

13117. r_0103_rvs_complex_formation
   4 YPL028W_folding => r_0103_rvs_complex  (cytoplasm)

13118. r_0104_fwd_complex_formation
   4 YPL028W_folding => r_0104_fwd_complex  (cytoplasm)

13119. r_0104_rvs_complex_formation
   4 YPL028W_folding => r_0104_rvs_complex  (cytoplasm)

13120. r_0112_2_complex_formation
   YLR153C_folding => r_0112_2_complex  (cytoplasm)

13121. r_0114_complex_formation
   YLR153C_folding => r_0114_complex  (cytoplasm)

13122. r_0117_fwd_complex_formation
   YPR002W_folding => r_0117_fwd_complex  (cytoplasm)

13123. r_0117_rvs_complex_formation
   YPR002W_folding => r_0117_rvs_complex  (cytoplasm)

13124. r_0138_complex_formation
   YNL141W_folding => r_0138_complex  (cytoplasm)

13125. r_0139_1_complex_formation
   2 YDR441C_folding => r_0139_1_complex  (cytoplasm)

13126. r_0139_2_complex_formation
   2 YML022W_folding => r_0139_2_complex  (cytoplasm)

13127. r_0140_complex_formation
   YNL141W_folding => r_0140_complex  (cytoplasm)

13128. r_0143_complex_formation
   YML035C_folding => r_0143_complex  (cytoplasm)

13129. r_0144_complex_formation
   YER043C_folding => r_0144_complex  (cytoplasm)

13130. r_0146_fwd_complex_formation
   YNR058W_folding => r_0146_fwd_complex  (cytoplasm)

13131. r_0146_rvs_complex_formation
   YNR058W_folding => r_0146_rvs_complex  (cytoplasm)

13132. r_0147_complex_formation
   YJL005W_folding => r_0147_complex  (cytoplasm)

13133. r_0148_1_complex_formation
   YDL166C_folding => r_0148_1_complex  (cytoplasm)

13134. r_0148_2_complex_formation
   2 YDR226W_folding => r_0148_2_complex  (cytoplasm)

13135. r_0151_complex_formation
   YLR359W_folding => r_0151_complex  (cytoplasm)

13136. r_0152_fwd_complex_formation
   YLR359W_folding => r_0152_fwd_complex  (cytoplasm)

13137. r_0152_rvs_complex_formation
   YLR359W_folding => r_0152_rvs_complex  (cytoplasm)

13138. r_0153_complex_formation
   YNL220W_folding => r_0153_complex  (cytoplasm)

13139. r_0154_complex_formation
   YKL001C_folding => r_0154_complex  (cytoplasm)

13140. r_0157_complex_formation
   YOR335C_folding => r_0157_complex  (cytoplasm)

13141. r_0158_1_complex_formation
   YGR177C_folding => r_0158_1_complex  (cytoplasm)

13142. r_0159_1_complex_formation
   YGR177C_folding => r_0159_1_complex  (cytoplasm)

13143. r_0160_1_complex_formation
   YGR177C_folding => r_0160_1_complex  (cytoplasm)

13144. r_0161_1_complex_formation
   YGR177C_folding => r_0161_1_complex  (cytoplasm)

13145. r_0162_1_complex_formation
   YGR177C_folding => r_0162_1_complex  (cytoplasm)

13146. r_0163_complex_formation
   YMR303C_folding => r_0163_complex  (cytoplasm)

13147. r_0164_1_complex_formation
   YDR368W_folding => r_0164_1_complex  (cytoplasm)

13148. r_0164_2_complex_formation
   YHR104W_folding => r_0164_2_complex  (cytoplasm)

13149. r_0166_2_complex_formation
   YDL168W_folding => r_0166_2_complex  (cytoplasm)

13150. r_0166_3_complex_formation
   4 YOL086C_folding => r_0166_3_complex  (cytoplasm)

13151. r_0168_1_complex_formation
   YCR105W_folding => r_0168_1_complex  (cytoplasm)

13152. r_0168_2_complex_formation
   YDR368W_folding => r_0168_2_complex  (cytoplasm)

13153. r_0168_3_complex_formation
   2 YMR318C_folding => r_0168_3_complex  (cytoplasm)

13154. r_0169_2_complex_formation
   YDL168W_folding => r_0169_2_complex  (cytoplasm)

13155. r_0169_3_complex_formation
   4 YOL086C_folding => r_0169_3_complex  (cytoplasm)

13156. r_0171_1_complex_formation
   YCR105W_folding => r_0171_1_complex  (cytoplasm)

13157. r_0171_2_complex_formation
   2 YMR318C_folding => r_0171_2_complex  (cytoplasm)

13158. r_0172_2_complex_formation
   YMR169C_folding => r_0172_2_complex  (cytoplasm)

13159. r_0172_3_complex_formation
   YMR170C_folding => r_0172_3_complex  (cytoplasm)

13160. r_0173_complex_formation
   YPL061W_folding => r_0173_complex  (cytoplasm)

13161. r_0177_complex_formation
   YPL061W_folding => r_0177_complex  (cytoplasm)

13162. r_0179_2_complex_formation
   YDL168W_folding => r_0179_2_complex  (cytoplasm)

13163. r_0179_3_complex_formation
   4 YOL086C_folding => r_0179_3_complex  (cytoplasm)

13164. r_0181_1_complex_formation
   YCR105W_folding => r_0181_1_complex  (cytoplasm)

13165. r_0181_2_complex_formation
   2 YMR318C_folding => r_0181_2_complex  (cytoplasm)

13166. r_0182_2_complex_formation
   YDL168W_folding => r_0182_2_complex  (cytoplasm)

13167. r_0182_3_complex_formation
   4 YOL086C_folding => r_0182_3_complex  (cytoplasm)

13168. r_0184_1_complex_formation
   YCR105W_folding => r_0184_1_complex  (cytoplasm)

13169. r_0184_2_complex_formation
   2 YMR318C_folding => r_0184_2_complex  (cytoplasm)

13170. r_0185_1_complex_formation
   YMR169C_folding => r_0185_1_complex  (cytoplasm)

13171. r_0185_2_complex_formation
   YMR170C_folding => r_0185_2_complex  (cytoplasm)

13172. r_0186_2_complex_formation
   YDL168W_folding => r_0186_2_complex  (cytoplasm)

13173. r_0186_3_complex_formation
   4 YOL086C_folding => r_0186_3_complex  (cytoplasm)

13174. r_0189_fwd_complex_formation
   6 YIR029W_folding => r_0189_fwd_complex  (cytoplasm)

13175. r_0189_rvs_complex_formation
   6 YIR029W_folding => r_0189_rvs_complex  (cytoplasm)

13176. r_0190_fwd_complex_formation
   YIR027C_folding => r_0190_fwd_complex  (cytoplasm)

13177. r_0190_rvs_complex_formation
   YIR027C_folding => r_0190_rvs_complex  (cytoplasm)

13178. r_0191_complex_formation
   YBR208C_folding => r_0191_complex  (cytoplasm)

13179. r_0192_2_complex_formation
   YBR205W_folding => r_0192_2_complex  (cytoplasm)

13180. r_0194_complex_formation
   YDR001C_folding => r_0194_complex  (cytoplasm)

13181. r_0195_1_complex_formation
   YBR126C_folding + YDR074W_folding + YML100W_folding => r_0195_1_complex  (cytoplasm)

13182. r_0195_2_complex_formation
   YBR126C_folding + YDR074W_folding + YMR261C_folding => r_0195_2_complex  (cytoplasm)

13183. r_0198_4_complex_formation
   YIL172C_folding => r_0198_4_complex  (cytoplasm)

13184. r_0198_5_complex_formation
   YJL216C_folding => r_0198_5_complex  (cytoplasm)

13185. r_0198_6_complex_formation
   YJL221C_folding => r_0198_6_complex  (cytoplasm)

13186. r_0199_1_complex_formation
   YDR242W_folding => r_0199_1_complex  (cytoplasm)

13187. r_0203_complex_formation
   YER090W_folding + YKL211C_folding => r_0203_complex  (cytoplasm)

13188. r_0204_fwd_complex_formation
   YDR305C_folding => r_0204_fwd_complex  (cytoplasm)

13189. r_0204_rvs_complex_formation
   YDR305C_folding => r_0204_rvs_complex  (cytoplasm)

13190. r_0205_complex_formation
   YHR104W_folding => r_0205_complex  (cytoplasm)

13191. r_0207_fwd_complex_formation
   YHR018C_folding => r_0207_fwd_complex  (cytoplasm)

13192. r_0207_rvs_complex_formation
   YHR018C_folding => r_0207_rvs_complex  (cytoplasm)

13193. r_0208_fwd_complex_formation
   YOL058W_folding => r_0208_fwd_complex  (cytoplasm)

13194. r_0208_rvs_complex_formation
   YOL058W_folding => r_0208_rvs_complex  (cytoplasm)

13195. r_0209_complex_formation
   YDR341C_folding => r_0209_complex  (cytoplasm)

13196. r_0211_1_complex_formation
   YGR124W_folding => r_0211_1_complex  (cytoplasm)

13197. r_0211_2_complex_formation
   YPR145W_folding => r_0211_2_complex  (cytoplasm)

13198. r_0212_complex_formation
   YHR019C_folding => r_0212_complex  (cytoplasm)

13199. r_0214_complex_formation
   YJL130C_folding => r_0214_complex  (cytoplasm)

13200. r_0215_complex_formation
   YER052C_folding => r_0215_complex  (cytoplasm)

13201. r_0216_fwd_complex_formation
   2 YLR027C_folding => r_0216_fwd_complex  (cytoplasm)

13202. r_0216_rvs_complex_formation
   2 YLR027C_folding => r_0216_rvs_complex  (cytoplasm)

13203. r_0218_fwd_complex_formation
   2 YLR027C_folding => r_0218_fwd_complex  (cytoplasm)

13204. r_0218_rvs_complex_formation
   2 YLR027C_folding => r_0218_rvs_complex  (cytoplasm)

13205. r_0219_complex_formation
   YDR158W_folding => r_0219_complex  (cytoplasm)

13206. r_0220_complex_formation
   2 YLL018C_folding => r_0220_complex  (cytoplasm)

13207. r_0225_complex_formation
   YER055C_folding => r_0225_complex  (cytoplasm)

13208. r_0230_complex_formation
   YDL141W_folding => r_0230_complex  (cytoplasm)

13209. r_0249_fwd_complex_formation
   YDL090C_folding + YKL019W_folding => r_0249_fwd_complex  (cytoplasm)

13210. r_0249_rvs_complex_formation
   YDL090C_folding + YKL019W_folding => r_0249_rvs_complex  (cytoplasm)

13211. r_0250_complex_formation
   YJL130C_folding + YJR109C_folding + YOR303W_folding => r_0250_complex  (cytoplasm)

13212. r_0252_2_complex_formation
   YER024W_folding => r_0252_2_complex  (cytoplasm)

13213. r_0255_complex_formation
   YGR088W_folding => r_0255_complex  (cytoplasm)

13214. r_0273_complex_formation
   YLR133W_folding => r_0273_complex  (cytoplasm)

13215. r_0274_complex_formation
   YGR202C_folding => r_0274_complex  (cytoplasm)

13216. r_0279_complex_formation
   4 YGL148W_folding => r_0279_complex  (cytoplasm)

13217. r_0280_fwd_complex_formation
   YLR304C_folding => r_0280_fwd_complex  (cytoplasm)

13218. r_0280_rvs_complex_formation
   YLR304C_folding => r_0280_rvs_complex  (cytoplasm)

13219. r_0301_complex_formation
   YCR005C_folding => r_0301_complex  (cytoplasm)

13220. r_0302_fwd_complex_formation
   YLR304C_folding => r_0302_fwd_complex  (cytoplasm)

13221. r_0302_rvs_complex_formation
   YLR304C_folding => r_0302_rvs_complex  (cytoplasm)

13222. r_0303_fwd_complex_formation
   YLR304C_folding => r_0303_fwd_complex  (cytoplasm)

13223. r_0303_rvs_complex_formation
   YLR304C_folding => r_0303_rvs_complex  (cytoplasm)

13224. r_0306_2_complex_formation
   YJR103W_folding => r_0306_2_complex  (cytoplasm)

13225. r_0307_2_complex_formation
   YJR103W_folding => r_0307_2_complex  (cytoplasm)

13226. r_0308_1_complex_formation
   YFR055W_folding => r_0308_1_complex  (cytoplasm)

13227. r_0308_2_complex_formation
   YGL184C_folding => r_0308_2_complex  (cytoplasm)

13228. r_0309_complex_formation
   2 YGR155W_folding => r_0309_complex  (cytoplasm)

13229. r_0311_complex_formation
   YJR130C_folding => r_0311_complex  (cytoplasm)

13230. r_0312_complex_formation
   YLR303W_folding => r_0312_complex  (cytoplasm)

13231. r_0313_complex_formation
   YNL247W_folding => r_0313_complex  (cytoplasm)

13232. r_0315_complex_formation
   YNR012W_folding => r_0315_complex  (cytoplasm)

13233. r_0320_complex_formation
   YMR041C_folding => r_0320_complex  (cytoplasm)

13234. r_0321_complex_formation
   2 YBR149W_folding => r_0321_complex  (cytoplasm)

13235. r_0322_fwd_complex_formation
   YKL060C_folding => r_0322_fwd_complex  (cytoplasm)

13236. r_0322_rvs_complex_formation
   YKL060C_folding => r_0322_rvs_complex  (cytoplasm)

13237. r_0323_1_complex_formation
   YDL246C_folding => r_0323_1_complex  (cytoplasm)

13238. r_0323_2_complex_formation
   YJR159W_folding => r_0323_2_complex  (cytoplasm)

13239. r_0326_fwd_complex_formation
   YHR144C_folding => r_0326_fwd_complex  (cytoplasm)

13240. r_0326_rvs_complex_formation
   YHR144C_folding => r_0326_rvs_complex  (cytoplasm)

13241. r_0327_complex_formation
   YHR144C_folding => r_0327_complex  (cytoplasm)

13242. r_0328_complex_formation
   YNL141W_folding => r_0328_complex  (cytoplasm)

13243. r_0331_complex_formation
   YHR068W_folding => r_0331_complex  (cytoplasm)

13244. r_0332_complex_formation
   YCR036W_folding => r_0332_complex  (cytoplasm)

13245. r_0335_fwd_complex_formation
   YNR057C_folding => r_0335_fwd_complex  (cytoplasm)

13246. r_0335_rvs_complex_formation
   YNR057C_folding => r_0335_rvs_complex  (cytoplasm)

13247. r_0344_complex_formation
   YOR236W_folding => r_0344_complex  (cytoplasm)

13248. r_0345_complex_formation
   YOR236W_folding => r_0345_complex  (cytoplasm)

13249. r_0346_complex_formation
   YMR113W_folding => r_0346_complex  (cytoplasm)

13250. r_0348_complex_formation
   8 YDL100C_folding => r_0348_complex  (cytoplasm)

13251. r_0354_1_complex_formation
   YFL053W_folding => r_0354_1_complex  (cytoplasm)

13252. r_0354_2_complex_formation
   YML070W_folding => r_0354_2_complex  (cytoplasm)

13253. r_0355_complex_formation
   YJL167W_folding => r_0355_complex  (cytoplasm)

13254. r_0356_fwd_complex_formation
   4 YKL152C_folding => r_0356_fwd_complex  (cytoplasm)

13255. r_0356_rvs_complex_formation
   4 YKL152C_folding => r_0356_rvs_complex  (cytoplasm)

13256. r_0357_complex_formation
   YOR163W_folding => r_0357_complex  (cytoplasm)

13257. r_0358_complex_formation
   YDR017C_folding => r_0358_complex  (cytoplasm)

13258. r_0359_complex_formation
   YLR172C_folding => r_0359_complex  (cytoplasm)

13259. r_0364_1_complex_formation
   YJR069C_folding => r_0364_1_complex  (cytoplasm)

13260. r_0366_1_fwd_complex_formation
   YPL281C_folding => r_0366_1_fwd_complex  (cytoplasm)

13261. r_0366_1_rvs_complex_formation
   YPL281C_folding => r_0366_1_rvs_complex  (cytoplasm)

13262. r_0366_2_fwd_complex_formation
   2 YGR254W_folding => r_0366_2_fwd_complex  (cytoplasm)

13263. r_0366_2_rvs_complex_formation
   2 YGR254W_folding => r_0366_2_rvs_complex  (cytoplasm)

13264. r_0366_3_fwd_complex_formation
   2 YHR174W_folding => r_0366_3_fwd_complex  (cytoplasm)

13265. r_0366_3_rvs_complex_formation
   2 YHR174W_folding => r_0366_3_rvs_complex  (cytoplasm)

13266. r_0366_4_fwd_complex_formation
   YMR323W_folding => r_0366_4_fwd_complex  (cytoplasm)

13267. r_0366_4_rvs_complex_formation
   YMR323W_folding => r_0366_4_rvs_complex  (cytoplasm)

13268. r_0366_5_fwd_complex_formation
   YOR393W_folding => r_0366_5_fwd_complex  (cytoplasm)

13269. r_0366_5_rvs_complex_formation
   YOR393W_folding => r_0366_5_rvs_complex  (cytoplasm)

13270. r_0368_1_complex_formation
   YDR147W_folding => r_0368_1_complex  (cytoplasm)

13271. r_0368_2_complex_formation
   YLR133W_folding => r_0368_2_complex  (cytoplasm)

13272. r_0369_complex_formation
   2 YOR126C_folding => r_0369_complex  (cytoplasm)

13273. r_0373_complex_formation
   2 YPL069C_folding => r_0373_complex  (cytoplasm)

13274. r_0399_fwd_complex_formation
   YER015W_folding => r_0399_fwd_complex  (cytoplasm)

13275. r_0399_rvs_complex_formation
   YER015W_folding => r_0399_rvs_complex  (cytoplasm)

13276. r_0400_fwd_complex_formation
   YER015W_folding => r_0400_fwd_complex  (cytoplasm)

13277. r_0400_rvs_complex_formation
   YER015W_folding => r_0400_rvs_complex  (cytoplasm)

13278. r_0402_fwd_complex_formation
   YER015W_folding => r_0402_fwd_complex  (cytoplasm)

13279. r_0402_rvs_complex_formation
   YER015W_folding => r_0402_rvs_complex  (cytoplasm)

13280. r_0410_fwd_complex_formation
   YER015W_folding => r_0410_fwd_complex  (cytoplasm)

13281. r_0410_rvs_complex_formation
   YER015W_folding => r_0410_rvs_complex  (cytoplasm)

13282. r_0412_fwd_complex_formation
   YER015W_folding => r_0412_fwd_complex  (cytoplasm)

13283. r_0412_rvs_complex_formation
   YER015W_folding => r_0412_rvs_complex  (cytoplasm)

13284. r_0440_complex_formation
   YDL045C_folding => r_0440_complex  (cytoplasm)

13285. r_0441_complex_formation
   2 YLR011W_folding => r_0441_complex  (cytoplasm)

13286. r_0442_complex_formation
   2 YLR011W_folding => r_0442_complex  (cytoplasm)

13287. r_0443_complex_formation
   YDL168W_folding => r_0443_complex  (cytoplasm)

13288. r_0445_complex_formation
   YOR388C_folding => r_0445_complex  (cytoplasm)

13289. r_0446_fwd_complex_formation
   YGR204W_folding => r_0446_fwd_complex  (cytoplasm)

13290. r_0446_rvs_complex_formation
   YGR204W_folding => r_0446_rvs_complex  (cytoplasm)

13291. r_0448_1_complex_formation
   YLR345W_folding => r_0448_1_complex  (cytoplasm)

13292. r_0448_2_complex_formation
   YJL155C_folding => r_0448_2_complex  (cytoplasm)

13293. r_0449_complex_formation
   YLR377C_folding => r_0449_complex  (cytoplasm)

13294. r_0450_fwd_complex_formation
   YKL060C_folding => r_0450_fwd_complex  (cytoplasm)

13295. r_0450_rvs_complex_formation
   YKL060C_folding => r_0450_rvs_complex  (cytoplasm)

13296. r_0451_fwd_complex_formation
   4 YPL262W_folding => r_0451_fwd_complex  (cytoplasm)

13297. r_0451_rvs_complex_formation
   4 YPL262W_folding => r_0451_rvs_complex  (cytoplasm)

13298. r_0452_fwd_complex_formation
   4 YPL262W_folding => r_0452_fwd_complex  (cytoplasm)

13299. r_0452_rvs_complex_formation
   4 YPL262W_folding => r_0452_rvs_complex  (cytoplasm)

13300. r_0453_complex_formation
   YKL216W_folding => r_0453_complex  (cytoplasm)

13301. r_0454_fwd_complex_formation
   YEL047C_folding => r_0454_fwd_complex  (cytoplasm)

13302. r_0454_rvs_complex_formation
   YEL047C_folding => r_0454_rvs_complex  (cytoplasm)

13303. r_0455_fwd_complex_formation
   YEL047C_folding => r_0455_fwd_complex  (cytoplasm)

13304. r_0455_rvs_complex_formation
   YEL047C_folding => r_0455_rvs_complex  (cytoplasm)

13305. r_0460_complex_formation
   YJL101C_folding => r_0460_complex  (cytoplasm)

13306. r_0462_complex_formation
   YJL167W_folding => r_0462_complex  (cytoplasm)

13307. r_0463_complex_formation
   YPR184W_folding => r_0463_complex  (cytoplasm)

13308. r_0466_complex_formation
   YNL241C_folding => r_0466_complex  (cytoplasm)

13309. r_0467_fwd_complex_formation
   YBR196C_folding => r_0467_fwd_complex  (cytoplasm)

13310. r_0467_rvs_complex_formation
   YBR196C_folding => r_0467_rvs_complex  (cytoplasm)

13311. r_0468_complex_formation
   YDR300C_folding => r_0468_complex  (cytoplasm)

13312. r_0469_complex_formation
   YMR250W_folding => r_0469_complex  (cytoplasm)

13313. r_0475_1_complex_formation
   YFL060C_folding => r_0475_1_complex  (cytoplasm)

13314. r_0475_2_complex_formation
   YNL334C_folding => r_0475_2_complex  (cytoplasm)

13315. r_0476_complex_formation
   10 YPR035W_folding => r_0476_complex  (cytoplasm)

13316. r_0477_1_complex_formation
   YMR084W_folding => r_0477_1_complex  (cytoplasm)

13317. r_0477_2_complex_formation
   YKL104C_folding => r_0477_2_complex  (cytoplasm)

13318. r_0478_complex_formation
   YOR168W_folding => r_0478_complex  (cytoplasm)

13319. r_0479_complex_formation
   YGL245W_folding => r_0479_complex  (cytoplasm)

13320. r_0483_1_fwd_complex_formation
   2 YNL229C_folding => r_0483_1_fwd_complex  (cytoplasm)

13321. r_0483_1_rvs_complex_formation
   2 YNL229C_folding => r_0483_1_rvs_complex  (cytoplasm)

13322. r_0485_complex_formation
   2 YOL049W_folding => r_0485_complex  (cytoplasm)

13323. r_0486_1_fwd_complex_formation
   4 YGR192C_folding => r_0486_1_fwd_complex  (cytoplasm)

13324. r_0486_1_rvs_complex_formation
   4 YGR192C_folding => r_0486_1_rvs_complex  (cytoplasm)

13325. r_0486_2_fwd_complex_formation
   YJL052W_folding => r_0486_2_fwd_complex  (cytoplasm)

13326. r_0486_2_rvs_complex_formation
   YJL052W_folding => r_0486_2_rvs_complex  (cytoplasm)

13327. r_0486_3_fwd_complex_formation
   4 YJR009C_folding => r_0486_3_fwd_complex  (cytoplasm)

13328. r_0486_3_rvs_complex_formation
   4 YJR009C_folding => r_0486_3_rvs_complex  (cytoplasm)

13329. r_0487_complex_formation
   YOR120W_folding => r_0487_complex  (cytoplasm)

13330. r_0488_complex_formation
   YHL032C_folding => r_0488_complex  (cytoplasm)

13331. r_0489_1_complex_formation
   YER062C_folding => r_0489_1_complex  (cytoplasm)

13332. r_0489_2_complex_formation
   YIL053W_folding => r_0489_2_complex  (cytoplasm)

13333. r_0491_1_complex_formation
   2 YDL022W_folding => r_0491_1_complex  (cytoplasm)

13334. r_0491_2_complex_formation
   2 YOL059W_folding => r_0491_2_complex  (cytoplasm)

13335. r_0492_complex_formation
   2 YOL059W_folding => r_0492_complex  (cytoplasm)

13336. r_0497_complex_formation
   YPL110C_folding => r_0497_complex  (cytoplasm)

13337. r_0502_fwd_complex_formation
   YLR058C_folding => r_0502_fwd_complex  (cytoplasm)

13338. r_0502_rvs_complex_formation
   YLR058C_folding => r_0502_rvs_complex  (cytoplasm)

13339. r_0510_1_complex_formation
   4 YFR015C_folding + YJL137C_folding => r_0510_1_complex  (cytoplasm)

13340. r_0510_2_complex_formation
   4 YFR015C_folding + YKR058W_folding => r_0510_2_complex  (cytoplasm)

13341. r_0511_complex_formation
   2 YPR160W_folding => r_0511_complex  (cytoplasm)

13342. r_0512_1_complex_formation
   YBR121C_folding => r_0512_1_complex  (cytoplasm)